Ubiquinone and other terpenoid-quinone biosynthesis in Escherichia coli O157 H7 str EC4084
Subsystem of AGORA2 Escherichia coli O157 H7 str EC4084, a genome-scale metabolic model of Escherichia coli O157 H7 str EC4084, version 2.01. It holds 27 reactions and 17 genes.

1. oxidoreductase (2OMMBOX), EC 1.14.13.-
   2-Octaprenyl-3-methyl-6-methoxy-1,4-benzoquinone + NADPH + O2 => H2O + NADP+ + 2-Octaprenyl-3-methyl-5-hydroxy-6-methoxy-1,4-benzoquinone  (cytosol)
   Genes: 702432.3.5235_16.peg

2. 3-demethylubiquinone-9 3-o-methyltransferase (DMQMT2), EC 2.1.1.64
   S-Adenosyl-L-methionine + 2-Octaprenyl-3-methyl-5-hydroxy-6-methoxy-1,4-benzoquinone <=> S-Adenosyl-L-homocysteine + Ubiquinone-8  (cytosol)
   Genes: 702432.3.3844_11.peg or 702432.3.3844_11.peg

3. S-adenosylmethione,2-demthylmenaquinone methyltransferase (menaquinone 7) (AMMQT72)
   S-Adenosyl-L-homocysteine + Menaquinol 7 + NADP+ => 2-Demethylmenaquinone 7 + S-Adenosyl-L-methionine + NADPH  (cytosol)

4. 1,4-dihydroxy-2-naphthoate polyprenyltransferase (DHNAOT7), EC 2.5.1.74
   2-Demethylmenaquinone 7 + CO2 + NADH + Diphosphate => 1,4-Dihydroxy-2-naphthoate + all-trans-Heptaprenyl diphosphate + NAD+  (cytosol)

5. 1,4-dihydroxy-2-naphthoate octaprenyltransferase (DHNAOT)
   1,4-Dihydroxy-2-naphthoate + all-trans-Octaprenyl diphosphate => 2-Demethylmenaquinone 8 + CO2 + H+ + Diphosphate  (cytosol)
   Genes: 702432.3.1999.peg

6. S-adenosylmethione:2-demthylmenaquinone methyltransferase (menaquinone 8) (AMMQT8r)
   2-Demethylmenaquinone 8 + S-Adenosyl-L-methionine <=> S-Adenosyl-L-homocysteine + H+ + Menaquinone 8  (cytosol)
   Genes: 702432.3.1722.peg

7. 1,4-dihydroxy-2-naphthoate octaprenyltransferase (DHNAOT4), EC 2.5.1.74
   1,4-Dihydroxy-2-naphthoate + H+ + all-trans-Octaprenyl diphosphate => 2-Demethylmenaquinol 8 + CO2 + Diphosphate  (cytosol)

8. S-adenosylmethione:2-demthylmenaquinole methyltransferase (menaquinone 8) (AMMQLT8), EC 2.1.1.163
   2-Demethylmenaquinol 8 + S-Adenosyl-L-methionine => S-Adenosyl-L-homocysteine + H+ + Menaquinol 8  (cytosol)

9. 3-Dimethylubiquinonol 3-methyltransferase (DMQMT), EC 2.1.1.64
   2-Octaprenyl-3-methyl-5-hydroxy-6-methoxy-1,4-benzoquinol + S-Adenosyl-L-methionine => S-Adenosyl-L-homocysteine + H+ + Ubiquinol-8  (cytosol)

10. 2-octaprenyl-6-hydroxyphenol methylase (OHPHM), EC 2.1.1.222, 2.1.1.64
   2-Octaprenyl-6-hydroxyphenol + S-Adenosyl-L-methionine => 2-Octaprenyl-6-methoxyphenol + S-Adenosyl-L-homocysteine + H+  (cytosol)
   Genes: 702432.3.3844_11.peg or 702432.3.3844_11.peg

11. 2-octaprenyl-6-methoxyphenol hydroxylase (2OMPHH), EC 1.14.13.-
   2-Octaprenyl-6-methoxyphenol + O2 => 2-Octaprenyl-6-methoxy-1,4-benzoquinone + H2O  (cytosol)
   Genes: 702432.3.239.peg

12. 2-octaprenyl-6-methoxyphenol hydroxylase (anaerobic) (OMPHHX3), EC 1.14.13.-
   2-Octaprenyl-6-methoxyphenol + 2 ATP + 3 H2O + NAD+ => 2-Octaprenyl-6-methoxy-1,4-benzoquinol + 2 ADP + 3 H+ + NADH + 2 phosphate  (cytosol)

13. 2-Octaprenyl-6-methoxy-benzoquinol methylase (OMBZLM), EC 2.1.1.201
   2-Octaprenyl-6-methoxy-1,4-benzoquinol + S-Adenosyl-L-methionine => 2-Octaprenyl-3-methyl-6-methoxy- 1,4-benzoquinol + S-Adenosyl-L-homocysteine + H+  (cytosol)

14. 2-Octaprenyl-3-methyl-6-methoxy-1,4-benzoquinol hydroxylase (anaerobic) (OMMBLHX3), EC 1.14.13.-
   2-Octaprenyl-3-methyl-6-methoxy- 1,4-benzoquinol + 2 ATP + 3 H2O + NAD+ => 2-Octaprenyl-3-methyl-5-hydroxy-6-methoxy-1,4-benzoquinol + 2 ADP + 3 H+ + NADH + 2 phosphate  (cytosol)

15. Chorismate pyruvate lyase (CHRPL), EC 4.1.3.40
   chorismate => 4-hydroxybenzoate + Pyruvate  (cytosol)
   Genes: 702432.3.428_1.peg

16. Hydroxybenzoate octaprenyltransferase (HBZOPT), EC 2.5.1.39
   4-hydroxybenzoate + all-trans-Octaprenyl diphosphate => 3-Octaprenyl-4-hydroxybenzoate + Diphosphate  (cytosol)
   Genes: 702432.3.429_4.peg

17. Octaprenyl-hydroxybenzoate decarboxylase (OPHBDC), EC 4.1.1.-
   3-Octaprenyl-4-hydroxybenzoate + H+ => 2-Octaprenylphenol + CO2  (cytosol)
   Genes: 702432.3.1714_6.peg

18. 2-Octaprenylphenol hydroxylase (anaerobic) (OPHHX3)
   2-Octaprenylphenol + 2 ATP + 3 H2O + NAD+ => 2-Octaprenyl-6-hydroxyphenol + 2 ADP + 3 H+ + NADH + 2 phosphate  (cytosol)

19. 2 succinyl 6 hydroxy 2 4 cyclohexadiene 1 carboxylate synthase (2S6HCC), EC 4.2.99.20, 2.2.1.9
   2-Oxoglutarate + H+ + Isochorismate <=> 2-Succinyl-6-hydroxy-2,4-cyclohexadiene-1-carboxylate + CO2 + Pyruvate  (cytosol)

20. O-succinylbenzoate-CoA synthase (SUCBZS), EC 4.2.1.-
   2-Succinyl-6-hydroxy-2,4-cyclohexadiene-1-carboxylate => H2O + o-Succinylbenzoate  (cytosol)
   Genes: 702432.3.397.peg

21. o-succinylbenzoate-CoA ligase (SUCBZL), EC 6.2.1.26
   ATP + CoA + o-Succinylbenzoate => AMP + Diphosphate + O-Succinylbenzoyl-CoA  (cytosol)
   Genes: 702432.3.398.peg

22. 1,4-dihydroxy-2-naphthoyl-CoA synthase (DHNAS)
   H+ + O-Succinylbenzoyl-CoA => 1,4-Dihydroxy-2-naphthoyl-CoA + H2O  (cytosol)
   Genes: EC4084_RS02140

23. 1,4-dihydroxy-2-naphthoyl-CoA hydrolase (NCOAH)
   1,4-Dihydroxy-2-naphthoyl-CoA + H2O => CoA + 1,4-Dihydroxy-2-naphthoate + H+  (cytosol)
   Genes: 702432.3.4485.peg

24. naphthoate synthase (NPHS), EC 4.1.3.36
   O-Succinylbenzoyl-CoA => CoA + 1,4-Dihydroxy-2-naphthoate  (cytosol)
   Genes: 702432.3.396.peg

25. isochorismate synthase (ICHORS), EC 5.4.99.6
   chorismate <=> Isochorismate  (cytosol)
   Genes: 702432.3.393.peg or 702432.3.4873.peg

26. 2-succinyl-5-enolpyruvyl-6-hydroxy-3-cyclohexene-1-carboxylic-acid synthase (SEPHCHS), EC 2.2.1.9
   2-Oxoglutarate + H+ + Isochorismate => 2-Succinyl-5-enolpyruvyl-6-hydroxy-3-cyclohexene-1-carboxylate + CO2  (cytosol)
   Genes: 702432.3.394.peg

27. 2-succinyl-6-hydroxy-2,4-cyclohexadiene-1-carboxylate synthase (SHCHCS3), EC 4.2.99.20
   2-Succinyl-5-enolpyruvyl-6-hydroxy-3-cyclohexene-1-carboxylate => 2-Succinyl-6-hydroxy-2,4-cyclohexadiene-1-carboxylate + Pyruvate  (cytosol)
   Genes: 702432.3.395.peg

Genes: 702432.3.5235_16.peg, 702432.3.239.peg, 702432.3.1722.peg, 702432.3.428_1.peg, 702432.3.1999.peg, EC4084_RS02140, 702432.3.3844_11.peg, 702432.3.429_4.peg, 702432.3.393.peg, 702432.3.4873.peg, 702432.3.4485.peg, 702432.3.396.peg, 702432.3.1714_6.peg, 702432.3.394.peg, 702432.3.395.peg, 702432.3.398.peg, 702432.3.397.peg